allOutput (diCenzo-GC/S_meliloti_pSymA_swapping): genome-scale metabolic model of an organism or community that the file does not name
File allOutput.mat in the GitHub repository diCenzo-GC/S_meliloti_pSymA_swapping.

The model has 1814 reactions, 1520 metabolites and 1567 genes. Metabolites by compartment: cytosol 1252, extracellular space 268.
The model file names no subsystems; reactions are grouped by the subsystem or pathway that their identifiers have in BiGG, VMH, KEGG or MetaCyc, so a group may be only a fragment of its pathway.

Subsystems (reactions, genes):
- Reactions with no subsystem: 449, 371
- Exchange and demand reactions: 292, 0
- Transport: 224, 419
- Purine metabolism: 71, 100
- Pyrimidine metabolism: 50, 45
- Porphyrin and chlorophyll metabolism: 43, 31
- Fatty acid biosynthesis: 38, 40
- Arginine and proline metabolism: 31, 35
- Glycine, serine and threonine metabolism: 30, 58
- Valine, leucine and isoleucine degradation: 25, 26
- Aminoacyl-tRNA biosynthesis: 21, 22
- Glycolysis / Gluconeogenesis: 20, 33
- Pentose phosphate pathway: 20, 33
- Glyoxylate and dicarboxylate metabolism: 19, 40
- Phenylalanine, tyrosine and tryptophan biosynthesis: 19, 20
- Fatty acid elongation: 18, 13
- Lipopolysaccharide biosynthesis: 18, 8
- Cysteine and methionine metabolism: 17, 18
- Amino sugar and nucleotide sugar metabolism: 16, 25
- Alanine, aspartate and glutamate metabolism: 16, 40
- Pentose and glucuronate interconversions: 16, 21
- Galactose metabolism: 16, 24
- Histidine metabolism: 16, 27
- Nicotinate and nicotinamide metabolism: 14, 18
- Ubiquinone and other terpenoid-quinone biosynthesis: 14, 9
- Folate biosynthesis: 13, 15
- Vitamin B6 metabolism: 12, 11
- Citrate cycle (TCA cycle): 12, 10
- Terpenoid backbone biosynthesis: 12, 6
- Pantothenate and CoA biosynthesis: 11, 10
- Starch and sucrose metabolism: 10, 7
- Pyruvate metabolism: 10, 18
- Lysine biosynthesis: 10, 9
- Riboflavin metabolism: 9, 7
- One carbon pool by folate: 9, 13
- Valine, leucine and isoleucine biosynthesis: 9, 6
- Streptomycin biosynthesis: 7, 18
- Propanoate metabolism: 7, 7
- Methane metabolism: 7, 11
- Thiamine metabolism: 7, 10
- Fructose and mannose metabolism: 7, 11
- Benzoate degradation: 7, 9
- Glutathione metabolism: 6, 11
- Lysine degradation: 6, 7
- Phenylalanine metabolism: 6, 10
- Glycerophospholipid metabolism: 6, 7
- Glycerolipid metabolism: 6, 20
- Inositol phosphate metabolism: 6, 7
- Peptidoglycan biosynthesis: 6, 4
- Carbon fixation in photosynthetic organisms: 5, 12
- Nitrogen metabolism: 5, 17
- Fatty Acid Degradation: 5, 14
- Tyrosine metabolism: 5, 4
- Ascorbate and aldarate metabolism: 5, 2
- beta-Alanine metabolism: 4, 5
- Biotin metabolism: 4, 4
- D-Glutamine and D-glutamate metabolism: 3, 3
- D-Alanine metabolism: 3, 4
- Sulfur metabolism: 3, 3
- L-idonate degradation: 3, 2
- Carotenoid biosynthesis: 3, 1
- Naphthalene degradation: 3, 1
- (aminomethyl)phosphonate degradation: 2, 2
- Butanoate metabolism: 2, 9
- Taurine and hypotaurine metabolism: 2, 2
- Phosphonate and phosphinate metabolism: 2, 2
- superpathway of chorismate metabolism: 2, 1
- Cyanoamino acid metabolism: 2, 2
- Tryptophan metabolism: 2, 2
- Synthesis and degradation of ketone bodies: 2, 2
- Butirosin and neomycin biosynthesis: 2, 1
- long-chain fatty acid activation: 2, 6
- superpathway of fatty acid biosynthesis II (plant): 2, 3
- glycerol-3-phosphate to cytochrome bo oxidase electron transfer: 2, 1
- Lipid A-core biosynthesis (E. coli K-12): 2, 0
- superoxide radicals degradation: 1, 2
- Carbon fixation pathways in prokaryotes: 1, 4
- Dioxin degradation: 1, 1
- pentose phosphate pathway (oxidative branch) I: 1, 1
- trehalose biosynthesis I: 1, 1
- choline-O-sulfate degradation: 1, 1
- superpathway of (Kdo)2-lipid A biosynthesis: 1, 1
- succinoglycan biosynthesis: 1, 1
- superpathway of trimethylamine degradation: 1, 1
- L-lysine biosynthesis I: 1, 4
- Tropane, piperidine and pyridine alkaloid biosynthesis: 1, 0
- L-valine degradation I: 1, 1
- Aminobenzoate degradation: 1, 7
- Biosynthesis of siderophore group nonribosomal peptides: 1, 1
- Selenocompound metabolism: 1, 1
- aminopropanol phosphate biosynthesis II: 1, 0
- catechol degradation to beta-ketoadipate: 1, 1
- Polycyclic aromatic hydrocarbon degradation: 1, 1
- molybdenum cofactor biosynthesis: 1, 3
- superpathway of histidine, purine, and pyrimidine biosynthesis: 1, 1
- aerobic respiration I (cytochrome c): 1, 2
- ATP biosynthesis: 1, 10
- superpathway of phospholipid biosynthesis I (bacteria): 1, 2

Biomass reaction Bulk soil biomass reaction: 0.0001 CoA + 0.0001 NADH + 0.0001 NAD + 0.0001 NADP + 0.0001 NADPH + 0.0001 Pyridoxal phosphate + 0.0001 Mg + 0.0001 fe3 + 0.0001 Fe2+ + 0.0001 K+ + 0.0001 Zn2+ + 0.017751 Peptidoglycan polymer (n subunits) + 0.0001 Ubiquinone-8 + 0.0001 GSH + 5.2742e-05 Spermidine + 0.0001 Mn2+ + 0.0001 Tetrahydrofolate + 0.0001 FAD + 0.0001 FADH2 + 0.0001 TPP + 0.012899 Phosphatidylglycerol dioctadec-11-enoyl + 0.0001 5-10-Methylenetetrahydrofolate + 0.00026356 Putrescine + 0.0001 PAN + 0.02467 Glycogen + 0.0001 Calomide + 0.0001 Co2+ + 0.0001 Folate + 0.0033073 1,2-Diacyl-sn-glycerol dioctadec-11-enoyl + 0.0001 Riboflavin + 0.043525 phosphatidylethanolamine dioctadec-11-enoyl + 0.0001 Na+ + 0.0001 BIOT + 0.0001 Holo-[carboxylase] + 0.0001 Oxidized glutathione + 0.0001 Ca2+ + 0.0071853 core oligosaccharide lipid A + 0.0027253 cardiolipin tetraoctadec-11-enoyl + 0.097369 Lecithin + 0.0033778 cpdOL + 1.0222 Poly-beta-hydroxybutyrate + 0.024919 cpdEPSLn + 0.0062297 cpdEPSHn + 0.00090612 DNA + 0.0022966 RNA + 0.00045458 Protein => Biomass + 0.02467 glycogen(n-1) + 0.017751 Peptidoglycan polymer (n-1 subunits) + 1.0222 ((R)-3-Hydroxybutanoyl)(n-2) + 0.024919 cpdEPSLn1 + 0.0062297 cpdEPSHn1

Biomass reaction Rhizosphere soil biomass reaction: 0.017751 Peptidoglycan polymer (n subunits) + 5.2742e-05 Spermidine + 0.012899 Phosphatidylglycerol dioctadec-11-enoyl + 0.00026356 Putrescine + 0.02467 Glycogen + 0.0033073 1,2-Diacyl-sn-glycerol dioctadec-11-enoyl + 0.043525 phosphatidylethanolamine dioctadec-11-enoyl + 0.0071853 core oligosaccharide lipid A + 0.0027253 cardiolipin tetraoctadec-11-enoyl + 0.097369 Lecithin + 0.0033778 cpdOL + 1.0222 Poly-beta-hydroxybutyrate + 0.049837 cpdEPSLn + 0.012459 cpdEPSHn + 0.00090612 DNA + 0.0022966 RNA + 0.00045458 Protein + 0.0008927 cpdNodF => Biomass + 0.02467 glycogen(n-1) + 0.017751 Peptidoglycan polymer (n-1 subunits) + 1.0222 ((R)-3-Hydroxybutanoyl)(n-2) + 0.049837 cpdEPSLn1 + 0.012459 cpdEPSHn1